One subsystem of P3_A7 (Mvgnu/glyclact), a genome-scale metabolic model of an organism or community that the file does not name: 4 reactions and 9 genes.
The model file names no subsystems; reactions are grouped by the subsystem or pathway that their identifiers have in BiGG, VMH, KEGG or MetaCyc, so a group may be only a fragment of its pathway.

1. Acetyl-CoA C-acetyltransferase, EC 2.3.1.9
   2 Acetyl-CoA <=> Acetoacetyl-CoA + CoA  (cytosol)
   Genes: CINDAOLP_00389 or CINDAOLP_01692

2. Acetyl-CoA carboxylase, EC 6.4.1.2
   Acetyl-CoA + ATP + Bicarbonate => ADP + H+ + Malonyl CoA + Phosphate  (cytosol)
   Genes: (CINDAOLP_01401 and CINDAOLP_01739 and CINDAOLP_01741 and CINDAOLP_01742 and CINDAOLP_01743) or (CINDAOLP_01689 and CINDAOLP_01739 and CINDAOLP_01741 and CINDAOLP_01742 and CINDAOLP_01743)

3. Malonyl-CoA-ACP transacylase, EC 2.3.1.-, 2.3.1.0, 2.3.1.39, 2.3.1.85, 2.3.1.86
   Acyl carrier protein + Malonyl CoA <=> CoA + Malonyl-[acyl-carrier protein]  (cytosol)
   Genes: CINDAOLP_00591

4. 3-cis-2-trans-enoyl-CoA isomerase, EC 5.3.3.8
   Tetradecenoyl-CoA (n-C14:1CoA) <=> Trans-Tetradec-2-enoyl-CoA  (cytosol)

Genes: CINDAOLP_00389, CINDAOLP_01692, CINDAOLP_01401, CINDAOLP_01739, CINDAOLP_01741, CINDAOLP_01742, CINDAOLP_01743, CINDAOLP_01689, CINDAOLP_00591

Subsystem: Membrane Lipid Metabolism